One subsystem of AGORA2 Escherichia coli KTE12, a genome-scale metabolic model of Escherichia coli KTE12, version 2.01: 3 reactions and 2 genes.

reaction | equation | compartment | EC | gene rule | PMID
6, 7-Dihydropteridine Reductase | 6,7-dihydrobiopterin + H+ + NADH => NAD+ + 5,6,7,8-tetrahydrobiopterin | cytosol | 1.5.1.34 | WCQ_RS17050 | -
GTP Cyclohydrolase I | GTP + H2O => 7,8-dihydroneopterin 3-triphosphate(4-) + Formate + H+ | cytosol | 3.5.4.16 | 1169332.3.2239_1.peg | -
NADPH:6, 7-Dihydropteridine Oxidoreductase Ec:1.5.1.34 | 6,7-dihydrobiopterin + H+ + NADPH => NADP+ + 5,6,7,8-tetrahydrobiopterin | cytosol | - | WCQ_RS17050 | -

Subsystem: Tetrahydrobiopterin metabolism